gapfilled_cpd15533_c0 (C-CoMP-STC/GEM-mit1002): Reactions with no subsystem (part 1 of 2)
Organism: an organism or community that the file does not name
326 reactions and 235 genes.

reaction | equation | compartment | EC | gene rule | PMID
rxn05250_c0: FACOAL160(ISO) | ATP + CoA + fa6 → PPi + AMP + fa6coa | cytosol | 6.2.1.3 | 2502 or 3251 or 2279 or 2454 or 744 or 2455 or 781 | -
rxn10210_c0: isohexadecanoyl-glycerol-3-phosphate O-acyltransferase | Glycerol-3-phosphate + fa6coa → CoA + 1-isohexadecanoyl-sn-glycerol 3-phosphate | cytosol | 2.3.1.15 | 3918 | -
rxn05457_c0: [Acyl-carrier-protein] acetyltransferase | CoA + Myristoyl-ACP ⇌ Myristoyl-CoA + ACP | cytosol | - | 1663 | -
rxn08441_c0: myristoyl-CoA hydrolase | H2O + Myristoyl-CoA → CoA + H+ + Myristic acid | cytosol | 3.1.2.2 | 1938 | -
rxn08839_c0: Lysophospholipase L2 (2-acylglycerophosphoethanolamine, n-C14:0) | H2O + 2-Acyl-sn-glycero-3-phosphoethanolamine tetradecanoyl ⇌ H+ + Glycerophosphoethanolamine + Myristic acid | cytosol | 3.1.1.5 | 465 or 1262 or 2939 | -
rxn08807_c0: Lysophospholipase L1 (2-acylglycerophosphoethanolamine, n-C16:1) (periplasm) | H2O + 1-Acyl-sn-glycero-3-phosphoethanolamine hexadec-9-enoyl ⇌ H+ + Glycerophosphoethanolamine + hexadecenoate | cytosol | 3.1.1.5 | 465 or 1262 or 2939 | -
rxn08838_c0: Lysophospholipase L2 (2-acylglycerophosphoethanolamine, n-C12:0) | H2O + 2-Acyl-sn-glycero-3-phosphoethanolamine dodecanoyl ⇌ H+ + Glycerophosphoethanolamine + ddca | cytosol | 3.1.1.5 | 465 or 1262 or 2939 | -
rxn08809_c0: Lysophospholipase L1 (2-acylglycerophosphoethanolamine, n-C18:1) (periplasm) | H2O + L-2-Lysophosphatidylethanolamine ⇌ H+ + Glycerophosphoethanolamine + octadecenoate | cytosol | 3.1.1.5 | 465 or 1262 or 2939 | -
rxn08841_c0: Lysophospholipase L2 (2-acylglycerophosphoethanolamine, n-C16:0) | H2O + 2-Acyl-sn-glycero-3-phosphoethanolamine (n-C16:0) ⇌ H+ + Palmitate + Glycerophosphoethanolamine | cytosol | 3.1.1.5 | 465 or 1262 or 2939 | -
rxn08799_c0: Lysophospholipase L1 (2-acylglycerophosphotidate, n-C16:0) (periplasm) | H2O + 1-hexadecanoyl-sn-glycerol 3-phosphate ⇌ 2 H+ + Glycerol-3-phosphate + Palmitate | cytosol | 3.1.1.5 | 465 or 1262 or 2939 | -
rxn10262_c0: isopentadecanoyl-CDPdiacylglycerol:sn-glycerol-3-phosphate 3-phosphatidyltransferase | Glycerol-3-phosphate + CDP-1,2-diisopentadecanoylglycerol ⇌ CMP + Diisopentadecanoylphosphatidylglycerophosphate | cytosol | 2.7.8.5 | 2069 | -
rxn10268_c0: isopentadecanoyl-Phosphatidylglycerophosphate phosphohydrolase | H2O + Diisopentadecanoylphosphatidylglycerophosphate → Phosphate + H+ + Diisopentadecanoylphosphatidylglycerol | cytosol | 3.1.3.27 | 2604 | -
rxn10209_c0: anteisopentadecanoyl-glycerol-3-phosphate O-acyltransferase | Glycerol-3-phosphate + fa4coa → CoA + 1-anteisopentadecanoyl-sn-glycerol 3-phosphate | cytosol | 2.3.1.15 | 3918 | -
rxn10205_c0: isoheptadecanoyl-glycerol-3-phosphate O-acyltransferase | Glycerol-3-phosphate + fa11coa → CoA + 1-isoheptadecanoyl-sn-glycerol 3-phosphate | cytosol | 2.3.1.15 | 3918 | -
rxn08817_c0: Lysophospholipase L2 (2-acylglycerophosphotidate, n-C12:0) | H2O + 2-dodecanoyl-sn-glycerol 3-phosphate ⇌ 2 H+ + Glycerol-3-phosphate + ddca | cytosol | 3.1.1.5 | 465 or 1262 or 2939 | -
rxn08796_c0: Lysophospholipase L1 (2-acylglycerophosphotidate, n-C12:0) (periplasm) | H2O + 1-dodecanoyl-sn-glycerol 3-phosphate ⇌ H+ + Glycerol-3-phosphate + ddca | cytosol | 3.1.1.5 | 465 or 1262 or 2939 | -
rxn08823_c0: Lysophospholipase L2 (2-acylglycerophosphotidate, n-C18:1) | H2O + 2-octadec-11-enoyl-sn-glycerol 3-phosphate ⇌ 2 H+ + Glycerol-3-phosphate + octadecenoate | cytosol | 3.1.1.5 | 465 or 1262 or 2939 | -
rxn08802_c0: Lysophospholipase L1 (2-acylglycerophosphotidate, n-C18:1) (periplasm) | H2O + 1-octadec-11-enoyl-sn-glycerol 3-phosphate ⇌ 2 H+ + Glycerol-3-phosphate + octadecenoate | cytosol | 3.1.1.5 | 465 or 1262 or 2939 | -
rxn10263_c0: anteisopentadecanoyl-CDPdiacylglycerol:sn-glycerol-3-phosphate 3-phosphatidyltransferase | Glycerol-3-phosphate + CDP-1,2-dianteisopentadecanoylglycerol ⇌ CMP + Dianteisopentadecanoylphosphatidylglycerophosphate | cytosol | 2.7.8.5 | 2069 | -
rxn10269_c0: anteisopentadecanoyl-Phosphatidylglycerophosphate phosphohydrolase | H2O + Dianteisopentadecanoylphosphatidylglycerophosphate → Phosphate + H+ + Dianteisopentadecanoylphosphatidylglycerol | cytosol | 3.1.3.27 | 2604 | -
rxn08551_c0: glycerol-3-phosphate acyltransferase (C18:0) | H+ + Glycerol-3-phosphate + Octadecanoyl-ACP → ACP + 1-octadecanoyl-sn-glycerol 3-phosphate | cytosol | 2.3.1.15 | 3918 | -
rxn05459_c0: stearyl-ACP:[acyl-carrier-protein] transferase | CoA + H+ + Octodecanoyl-ACP ⇌ strcoa + ACP | cytosol | 2.3.1.3 | 1663 | -
rxn08017_c0: acyl-[acyl-carrier-protein] synthetase  (n-C16:1) | ATP + ACP + hexadecenoate → PPi + AMP + 2 H+ + Hexadecenoyl-ACP | cytosol | 6.2.1.20 | 1665 | -
rxn08550_c0: glycerol-3-phosphate acyltransferase (C16:1) | 2 H+ + Glycerol-3-phosphate + Hexadecenoyl-ACP → ACP + 1-hexadec-9-enoyl-sn-glycerol 3-phosphate | cytosol | 2.3.1.15 | 3918 | -
rxn08020_c0: laurate-[acyl-carrier-protein] ligase | ATP + ddca + ACP → PPi + AMP + H+ + Dodecanoyl-ACP | cytosol | 6.2.1.20 | 1665 | -
rxn08546_c0: glycerol-3-phosphate acyltransferase (C12:0) | Glycerol-3-phosphate + Dodecanoyl-ACP → ACP + 1-dodecanoyl-sn-glycerol 3-phosphate | cytosol | 2.3.1.15 | 3918 or 1665 | -
rxn08015_c0: acyl-[acyl-carrier-protein] synthetase  (n-C14:1) | ATP + ACP + tetradecenoate → PPi + AMP + 2 H+ + Tetradecenoyl-ACP | cytosol | 6.2.1.20 | 1665 | -
rxn08548_c0: glycerol-3-phosphate acyltransferase (C14:1) | 2 H+ + Glycerol-3-phosphate + Tetradecenoyl-ACP → ACP + 1-tetradec-7-enoyl-sn-glycerol 3-phosphate | cytosol | 2.3.1.15 | 1665 or 3918 | -
bio1: GramNegativeBiomass | 0.031 DNA + 0.563 Protein + 0.21 mRNA + 0.00280458 CoA + 0.00280458 ACP + 0.00280458 NAD + 0.00280458 NADP + 0.00280458 K+ + 0.00280458 Mg + 0.00280458 fe3 + 0.00280458 Ca2+ + 0.00280458 Cl- + 0.00280458 Co2+ + 0.00280458 Cu2+ + 0.00280458 FAD + 0.00280458 Fe2+ + 0.00280458 Mn2+ + 0.00280458 Sulfate + 0.00280458 Zn2+ + 0.00280458 Pyridoxal phosphate + 0.00280458 Riboflavin + 0.00280458 S-Adenosyl-L-methionine + 0.00280458 10-Formyltetrahydrofolate + 0.00280458 Tetrahydrofolate + 0.00280458 5-Methyltetrahydrofolate + 0.00280458 GSH + 0.00280458 Heme + 0.00280458 Siroheme + 0.00280458 Spermidine + 0.00280458 Putrescine + 0.00280458 TPP + 0.00280458 Ubiquinone-8 + 0.00280458 2-Demethylmenaquinone 8 + 0.00280458 Menaquinone 8 + 0.00280458 Calomide + 0.00280458 BIOT + 0.00280458 UDP-N-acetylglucosamine + 0.00280458 FMN + 0.0311018 Stearoylcardiolipin (B. subtilis) + 0.0311018 Phosphatidylglycerol dioctadecanoyl + 0.0311018 phosphatidylethanolamine dioctadecanoyl + 0.0250024 core oligosaccharide lipid A + 0.0250024 Bactoprenyl diphosphate + 0.0250024 Peptidoglycan polymer (n subunits) + 40 ATP + 40 H2O → 0.00280458 apo-ACP + 39.9972 Phosphate + 0.00280458 Dimethylbenzimidazole + 0.00280458 Cobinamide + 0.0250024 Peptidoglycan polymer (n-1 subunits) + 40 ADP + 40 H+ + Biomass | cytosol | - | - | -
rxn10199_c0: Peptidoglycan subunit synthesis | Undecaprenyl-diphospho-N-acetylmuramoyl--N-acetylglucosamine-L-ala-D-glu-meso-2-6-diaminopimeloyl-D-ala-D-ala + Peptidoglycan polymer (n-1 subunits) ⇌ Bactoprenyl diphosphate + Peptidoglycan polymer (n subunits) | cytosol | - | 392 or 438 | -
rxn08798_c0: Lysophospholipase L1 (2-acylglycerophosphotidate, n-C14:1) (periplasm) | H2O + 1-tetradec-7-enoyl-sn-glycerol 3-phosphate → 2 H+ + Glycerol-3-phosphate + tetradecenoate | cytosol | 3.1.1.5 | 465 or 1262 or 2939 | -
rxn09111_c0: Phosphatidylglycerol synthase (n-C16:0) | Glycerol-3-phosphate + CDP-1,2-dihexadecanoylglycerol ⇌ CMP + Phosphatidylglycerophosphate dihexadecanoyl | cytosol | 2.7.8.5 | 2069 | -
rxn09104_c0: phosphatidylglycerol phosphate phosphatase (n-C16:0) | H2O + Phosphatidylglycerophosphate dihexadecanoyl → Phosphate + H+ + Phosphatidylglycerol dihexadecanoyl | cytosol | 3.1.3.27 | 2604 | -
rxn08120_c0: apolipoprotein N-acyltransferase (phosphatidylglycerol, periplasm) | applipoprotein + Phosphatidylglycerol dihexadecanoyl ⇌ H+ + Lipoprotein + 2-Acyl-sn-glycero-3-phosphoglycerol hexadecanoyl | cytosol | - | 1423 | -
rxn08119_c0: apolipoprotein N-acyltransferase (phosphatidylethanolamine, periplasm) | applipoprotein + phosphatidylethanolamine dihexadecanoyl ⇌ H+ + Lipoprotein + 2-Acyl-sn-glycero-3-phosphoethanolamine (n-C16:0) | cytosol | - | 1423 | -
rxn08848_c0: Lysophospholipase L2 (2-acylglycerophosphoglycerol, n-C16:0) | H2O + 2-Acyl-sn-glycero-3-phosphoglycerol hexadecanoyl ⇌ H+ + Palmitate + Glycerophosphoglycerol | cytosol | 3.1.1.5 | 465 or 1262 or 2939 | -
rxn08820_c0: Lysophospholipase L2 (2-acylglycerophosphotidate, n-C16:0) | H2O + 2-hexadecanoyl-sn-glycerol 3-phosphate ⇌ 2 H+ + Glycerol-3-phosphate + Palmitate | cytosol | 3.1.1.5 | 465 or 1262 or 2939 | -
rxn09114_c0: Phosphatidylglycerol synthase (n-C18:1) | Glycerol-3-phosphate + CDP-1,2-dioctadec-11-enoylglycerol ⇌ CMP + Phosphatidylglycerophosphate dioctadec-11-enoyl | cytosol | 2.7.8.5 | 2069 | -
rxn09107_c0: phosphatidylglycerol phosphate phosphatase (n-C18:1) | H2O + Phosphatidylglycerophosphate dioctadec-11-enoyl → Phosphate + H+ + Phosphatidylglycerol dioctadec-11-enoyl | cytosol | 3.1.3.27 | 2604 | -
rxn08822_c0: Lysophospholipase L2 (2-acylglycerophosphotidate, n-C18:0) | H2O + 2-octadecanoyl-sn-glycerol 3-phosphate ⇌ 2 H+ + Glycerol-3-phosphate + ocdca | cytosol | 3.1.1.5 | 465 or 1262 or 2939 | -
rxn10208_c0: isopentadecanoyl-glycerol-3-phosphate O-acyltransferase | Glycerol-3-phosphate + fa3coa → CoA + 1-isopentadecanoyl-sn-glycerol 3-phosphate | cytosol | 2.3.1.15 | 3918 | -
rxn08801_c0: Lysophospholipase L1 (2-acylglycerophosphotidate, n-C18:0) (periplasm) | H2O + 1-octadecanoyl-sn-glycerol 3-phosphate ⇌ H+ + Glycerol-3-phosphate + ocdca | cytosol | 3.1.1.5 | 465 or 1262 or 2939 | -
rxn10264_c0: isohexadecanoyl-CDPdiacylglycerol:sn-glycerol-3-phosphate 3-phosphatidyltransferase | Glycerol-3-phosphate + CDP-1,2-diisohexadecanoylglycerol ⇌ CMP + Diisohexadecanoylphosphatidylglycerophosphate | cytosol | 2.7.8.5 | 2069 | -
rxn10270_c0: isohexadecanoyl-Phosphatidylglycerophosphate phosphohydrolase | H2O + Diisohexadecanoylphosphatidylglycerophosphate → Phosphate + H+ + Diisohexadecanoylphosphatidylglycerol | cytosol | 3.1.3.27 | 2604 | -
rxn08821_c0: Lysophospholipase L2 (2-acylglycerophosphotidate, n-C16:1) | H2O + 2-hexadec-9-enoyl-sn-glycerol 3-phosphate ⇌ 2 H+ + Glycerol-3-phosphate + hexadecenoate | cytosol | 3.1.1.5 | 465 or 1262 or 2939 | -
rxn08557_c0: glycerol-3-phosphate dehydrogenase (menaquinone-8) | Glycerol-3-phosphate + Menaquinone 8 → Glycerone-phosphate + Menaquinol 8 | cytosol | 1.1.99.5 | 193 | -
rxn00743_c0: Glycerone phosphate phosphohydrolase (alkaline optimum) | H2O + Glycerone-phosphate → Phosphate + Glycerone | cytosol | 3.1.3.1, 3.1.3.2 | 2338 or 2948 or 2731 | -
rxn08527_c0: fumarate reductase | Fumarate + Menaquinol 8 ⇌ Succinate + Menaquinone 8 | cytosol | 1.3.99.1 | 1866 and 1865 | -
rxn08528_c0: fumarate reductase | Fumarate + 2-Demethylmenaquinol 8 ⇌ Succinate + 2-Demethylmenaquinone 8 | cytosol | 1.3.99.1 | 1866 and 1865 | -
rxn08976_c0: quinone reductase | NADH + H+ + 2-Demethylmenaquinone 8 → NAD + 2-Demethylmenaquinol 8 | cytosol | 1.6.5.2, 1.6.5.3 | 3764 | -
rxn08971_c0: NADH dehydrogenase (menaquinone-8 & 0 protons) | NADH + H+ + Menaquinone 8 → NAD + Menaquinol 8 | cytosol | 1.6.5.3 | 3764 | -
rxn08336_c0: dihydroorotic acid (menaquinone-8) | S-Dihydroorotate + Menaquinone 8 → Orotate + Menaquinol 8 | cytosol | 1.3.3.1 | 1954 | -
rxn08793_c0: L-Lactate dehydrogenase (menaquinone) | L-Lactate + Menaquinone 8 → Pyruvate + Menaquinol 8 | cytosol | 1.1.2.3 | 3189 or 3602 or 3221 | -
rxn00460_c0: UTP:pyruvate 2-O-phosphotransferase | Pyruvate + UTP → UDP + Phosphoenolpyruvate + H+ | cytosol | 2.7.1.40 | 2326 | -
rxn00411_c0: CTP:pyruvate 2-O-phosphotransferase | Pyruvate + CTP → Phosphoenolpyruvate + H+ + CDP | cytosol | 2.7.1.40 | 2326 | -
rxn09113_c0: Phosphatidylglycerol synthase (n-C18:0) | Glycerol-3-phosphate + CDP-1,2-dioctadecanoylglycerol ⇌ CMP + Phosphatidylglycerophosphate dioctadecanoyl | cytosol | 2.7.8.5 | 2069 | -
rxn09106_c0: phosphatidylglycerol phosphate phosphatase (n-C18:0) | H2O + Phosphatidylglycerophosphate dioctadecanoyl → Phosphate + H+ + Phosphatidylglycerol dioctadecanoyl | cytosol | 3.1.3.27 | 2604 | -
rxn08547_c0: glycerol-3-phosphate acyltransferase (C14:0) | Glycerol-3-phosphate + Myristoyl-ACP → ACP + 1-tetradecanoyl-sn-glycerol 3-phosphate | cytosol | 2.3.1.15 | 3918 | -
rxn08084_c0: 1-tetradecanoyl-sn-glycerol 3-phosphate O-acyltransferase (n-C14:0) | H+ + Myristoyl-ACP + 1-tetradecanoyl-sn-glycerol 3-phosphate → ACP + 1,2-ditetradecanoyl-sn-glycerol 3-phosphate | cytosol | 2.3.1.51 | 3084 | -
rxn08307_c0: CDP-diacylglycerol synthetase (n-C14:0) | CTP + 1,2-ditetradecanoyl-sn-glycerol 3-phosphate → PPi + H+ + CDP-1,2-ditetradecanoylglycerol | cytosol | 2.7.7.41 | 983 | -
rxn09206_c0: Phosphatidylserine syntase (n-C14:0) | L-Serine + CDP-1,2-ditetradecanoylglycerol → CMP + 2 H+ + phosphatidylserine ditetradecanoyl | cytosol | 2.7.8.8 | 2578 | -
rxn09198_c0: Phosphatidylserine decarboxylase (n-C14:0) | 2 H+ + phosphatidylserine ditetradecanoyl → CO2 + phosphatidylethanolamine ditetradecanoyl | cytosol | 4.1.1.65 | 480 | -
rxn09109_c0: Phosphatidylglycerol synthase (n-C14:0) | Glycerol-3-phosphate + CDP-1,2-ditetradecanoylglycerol ⇌ CMP + Phosphatidylglycerophosphate ditetradecanoyl | cytosol | 2.7.8.5 | 2069 | -
rxn09102_c0: phosphatidylglycerol phosphate phosphatase (n-C14:0) | H2O + Phosphatidylglycerophosphate ditetradecanoyl → Phosphate + H+ + Phosphatidylglycerol ditetradecanoyl | cytosol | 3.1.3.27 | 2604 | -
rxn08797_c0: Lysophospholipase L1 (2-acylglycerophosphotidate, n-C14:0) (periplasm) | H2O + 1-tetradecanoyl-sn-glycerol 3-phosphate ⇌ H+ + Glycerol-3-phosphate + Myristic acid | cytosol | 3.1.1.5 | 465 or 1262 or 2939 | -
rxn10207_c0: isotetradecanoyl-glycerol-3-phosphate O-acyltransferase | Glycerol-3-phosphate + fa1coa → CoA + 1-isotetradecanoyl-sn-glycerol 3-phosphate | cytosol | 2.3.1.15 | 3918 | -
rxn10203_c0: myristoyl-glycerol-3-phosphate O-acyltransferase | Glycerol-3-phosphate + Myristoyl-CoA → CoA + 1-tetradecanoyl-sn-glycerol 3-phosphate | cytosol | 2.3.1.15 | 3918 | -
rxn08552_c0: glycerol-3-phosphate acyltransferase (C18:1) | 2 H+ + Glycerol-3-phosphate + Octadecenoyl-ACP → ACP + 1-octadec-11-enoyl-sn-glycerol 3-phosphate | cytosol | 2.3.1.15 | 3918 | -
rxn08089_c0: 1-octadec-7-enoyl-sn-glycerol 3-phosphate O-acyltransferase (n-C18:1) | H+ + Octadecenoyl-ACP + 1-octadec-11-enoyl-sn-glycerol 3-phosphate → ACP + 1,2-dioctadec-11-enoyl-sn-glycerol 3-phosphate | cytosol | 2.3.1.51 | 3084 | -
rxn08300_c0: diacylglycerol kinase (n-C18:1) | ATP + 1,2-Diacyl-sn-glycerol dioctadec-11-enoyl ⇌ ADP + 1,2-dioctadec-11-enoyl-sn-glycerol 3-phosphate | cytosol | 2.7.1.107 | 2042 or 292 | -
rxn08312_c0: CDP-diacylglycerol synthetase (n-C18:1) | CTP + 1,2-dioctadec-11-enoyl-sn-glycerol 3-phosphate → PPi + H+ + CDP-1,2-dioctadec-11-enoylglycerol | cytosol | 2.7.7.41 | 983 | -
rxn09211_c0: Phosphatidylserine syntase (n-C18:1) | L-Serine + CDP-1,2-dioctadec-11-enoylglycerol → CMP + 2 H+ + phosphatidylserine dioctadec-11-enoyl | cytosol | 2.7.8.8 | 2578 | -
rxn09203_c0: Phosphatidylserine decarboxylase (n-C18:1) | 2 H+ + phosphatidylserine dioctadec-11-enoyl → CO2 + phosphatidylethanolamine dioctadec-11-enoyl | cytosol | 4.1.1.65 | 480 | -
rxn09110_c0: Phosphatidylglycerol synthase (n-C14:1) | Glycerol-3-phosphate + CDP-1,2-ditetradec-7-enoylglycerol ⇌ CMP + Phosphatidylglycerophosphate ditetradec-7-enoyl | cytosol | 2.7.8.5 | 2069 | -
rxn09103_c0: phosphatidylglycerol phosphate phosphatase (n-C14:1) | H2O + Phosphatidylglycerophosphate ditetradec-7-enoyl → Phosphate + H+ + Phosphatidylglycerol ditetradec-7-enoyl | cytosol | 3.1.3.27 | 2604 | -
rxn08818_c0: Lysophospholipase L2 (2-acylglycerophosphotidate, n-C14:0) | H2O + 2-tetradecanoyl-sn-glycerol 3-phosphate ⇌ 2 H+ + Glycerol-3-phosphate + Myristic acid | cytosol | 3.1.1.5 | 465 or 1262 or 2939 | -
rxn08668_c0: Glycerophosphodiester phosphodiesterase (Glycerophosphoserine) | H2O + Glycerophosphoserine ⇌ L-Serine + H+ + Glycerol-3-phosphate | cytosol | 3.1.4.46 | 478 | -
rxn10231_c0: isohexadecanoyl-CDPdiacylglycerol-serine O-phosphatidyltransferase | L-Serine + CDP-1,2-diisohexadecanoylglycerol → CMP + 2 H+ + Diisohexadecanoylphosphatidylserine | cytosol | 2.7.8.8 | 2578 | -
rxn10237_c0: isohexadecanoyl-phosphatidylserine decarboxylase | 2 H+ + Diisohexadecanoylphosphatidylserine → CO2 + Diisohexadecanoylphosphatidylethanolamine | cytosol | 4.1.1.65 | 480 | -
rxn10228_c0: isotetradecanoyl-CDPdiacylglycerol-serine O-phosphatidyltransferase | L-Serine + CDP-1,2-diisotetradecanoylglycerol → CMP + 2 H+ + Diisotetradecanoylphosphatidylserine | cytosol | 2.7.8.8 | 2578 | -
rxn10234_c0: isotetradecanoyl-phosphatidylserine decarboxylase | 2 H+ + Diisotetradecanoylphosphatidylserine → CO2 + Diisotetradecanoylphosphatidylethanolamine | cytosol | 4.1.1.65 | 480 | -
rxn09209_c0: Phosphatidylserine syntase (n-C16:1) | L-Serine + CDP-1,2-dihexadec-9-enoylglycerol → CMP + 2 H+ + phosphatidylserine dihexadec-9-enoyl | cytosol | 2.7.8.8 | 2578 | -
rxn09201_c0: Phosphatidylserine decarboxylase (n-C16:1) | 2 H+ + phosphatidylserine dihexadec-9-enoyl → CO2 + phosphatidylethanolamine dihexadec-9enoyl | cytosol | 4.1.1.65 | 480 | -
rxn10230_c0: anteisopentadecanoyl-CDPdiacylglycerol-serine O-phosphatidyltransferase | L-Serine + CDP-1,2-dianteisopentadecanoylglycerol → CMP + 2 H+ + Dianteisopentadecanoylphosphatidylserine | cytosol | 2.7.8.8 | 2578 | -
rxn10236_c0: anteisopentadecanoyl-phosphatidylserine decarboxylase | 2 H+ + Dianteisopentadecanoylphosphatidylserine → CO2 + Dianteisopentadecanoylphosphatidylethanolamine | cytosol | 4.1.1.65 | 480 | -
rxn10227_c0: anteisoheptadecanoyl-CDPdiacylglycerol-serine O-phosphatidyltransferase | L-Serine + CDP-1,2-dianteisoheptadecanoylglycerol → CMP + 2 H+ + Dianteisoheptadecanoylphosphatidylserine | cytosol | 2.7.8.8 | 2578 | -
rxn10233_c0: anteisoheptadecanoyl-phosphatidylserine decarboxylase | 2 H+ + Dianteisoheptadecanoylphosphatidylserine → CO2 + Dianteisoheptadecanoylphosphatidylethanolamine | cytosol | 4.1.1.65 | 480 | -
rxn09210_c0: Phosphatidylserine syntase (n-C18:0) | L-Serine + CDP-1,2-dioctadecanoylglycerol → CMP + 2 H+ + phosphatidylserine dioctadecanoyl | cytosol | 2.7.8.8 | 2578 | -
rxn09202_c0: Phosphatidylserine decarboxylase (n-C18:0) | 2 H+ + phosphatidylserine dioctadecanoyl → CO2 + phosphatidylethanolamine dioctadecanoyl | cytosol | 4.1.1.65 | 480 | -
rxn09205_c0: Phosphatidylserine syntase (n-C12:0) | L-Serine + CDP-1,2-didodecanoylglycerol → CMP + 2 H+ + phosphatidylserine didodecanoyl | cytosol | 2.7.8.8 | 2578 | -
rxn09197_c0: Phosphatidylserine decarboxylase (n-C12:0) | 2 H+ + phosphatidylserine didodecanoyl → CO2 + phosphatidylethanolamine didodecanoyl | cytosol | 4.1.1.65 | 480 | -
rxn10229_c0: isopentadecanoyl-CDPdiacylglycerol-serine O-phosphatidyltransferase | L-Serine + CDP-1,2-diisopentadecanoylglycerol → CMP + 2 H+ + Diisopentadecanoylphosphatidylserine | cytosol | 2.7.8.8 | 2578 | -
rxn10235_c0: isopentadecanoyl-phosphatidylserine decarboxylase | 2 H+ + Diisopentadecanoylphosphatidylserine → CO2 + Diisopentadecanoylphosphatidylethanolamine | cytosol | 4.1.1.65 | 480 | -
rxn10226_c0: isoheptadecanoyl-CDPdiacylglycerol-serine O-phosphatidyltransferase | L-Serine + CDP-1,2-diisoheptadecanoylglycerol → CMP + 2 H+ + Diisoheptadecanoylphosphatidylserine | cytosol | 2.7.8.8 | 2578 | -
rxn10232_c0: isoheptadecanoyl-phosphatidylserine decarboxylase | 2 H+ + Diisoheptadecanoylphosphatidylserine → CO2 + Diisoheptadecanoylphosphatidylethanolamine | cytosol | 4.1.1.65 | 480 | -
rxn09207_c0: Phosphatidylserine syntase (n-C14:1) | L-Serine + CDP-1,2-ditetradec-7-enoylglycerol → CMP + 2 H+ + phosphatidylserine ditetradec-7-enoyl | cytosol | 2.7.8.8 | 2578 | -
rxn09199_c0: Phosphatidylserine decarboxylase (n-C14:1) | 2 H+ + phosphatidylserine ditetradec-7-enoyl → CO2 + phosphatidylethanolamine ditetradec-7-enoyl | cytosol | 4.1.1.65 | 480 | -
rxn09208_c0: Phosphatidylserine syntase (n-C16:0) | L-Serine + CDP-1,2-dihexadecanoylglycerol → CMP + 2 H+ + phosphatidylserine dihexadecanoyl | cytosol | 2.7.8.8 | 2578 | -
rxn09200_c0: Phosphatidylserine decarboxylase (n-C16:0) | 2 H+ + phosphatidylserine dihexadecanoyl → CO2 + phosphatidylethanolamine dihexadecanoyl | cytosol | 4.1.1.65 | 480 | -
rxn05296_c0: Protein synthesis (B. subtilis) | 0.388589 L-Glutamate + 0.904338 Glycine + 0.759012 L-Alanine + 0.506271 L-Lysine + 0.356206 L-Aspartate + 0.437557 L-Arginine + 0.388589 L-Glutamine + 0.318295 L-Serine + 0.226677 L-Methionine + 0.0837204 L-Tryptophan + 0.274066 L-Phenylalanine + 0.21404 L-Tyrosine + 0.135058 L-Cysteine + 0.665814 L-Leucine + 0.140587 L-Histidine + 0.326983 L-Proline + 0.356206 L-Asparagine + 0.624744 L-Valine + 0.374372 L-Threonine + 0.428869 L-Isoleucine ⇌ Protein + 7.91 H2O | cytosol | - | (2689 and 1182 and 2406 and 5 and 3696 and 2415 and 3614 and 369 and 561 and 3474 and 3476 and 978 and 716 and 3479 and 1541 and 1538 and 3471 and 793 and 1289 and 373 and 1660 and 1540 and 370 and 365 and 792 and 366 and 3090 and 3045 and 1159 and 3482 and 4011 and 3695 and 424 and 368 and 3480 and 2652 and 3473 and 1271 and 367 and 1780 and 51 and 1100 and 372 and 18 and 2655 and 375 and 1268 and 3615 and 3477 and 6 and 1327 and 3478 and 3697 and 3609 and 1572 and 1702 and 3475 and 3467 and 3469 and 1354 and 3546 and 50 and 3610 and 1571 and 3470 and 371 and 2091 and 374 and 560 and 3481) or 994 or 1445 or 3616 or 3613 | -
rxn10206_c0: anteisoheptadecanoyl-glycerol-3-phosphate O-acyltransferase | Glycerol-3-phosphate + fa12coa → CoA + 1-anteisoheptadecanoyl-sn-glycerol 3-phosphate | cytosol | 2.3.1.15 | 3918 | -
rxn10202_c0: glycerol-3-phosphate: acyl-coa acyltransferase (16:0) | H+ + Glycerol-3-phosphate + Palmitoyl-CoA → CoA + 1-hexadecanoyl-sn-glycerol 3-phosphate | cytosol | 2.3.1.15 | 3918 | -
rxn10260_c0: anteisoheptadecanoyl-CDPdiacylglycerol:sn-glycerol-3-phosphate 3-phosphatidyltransferase | Glycerol-3-phosphate + CDP-1,2-dianteisoheptadecanoylglycerol ⇌ CMP + Dianteisoheptadecanoylphosphatidylglycerophosphate | cytosol | 2.7.8.5 | 2069 | -
rxn10266_c0: anteisoheptadecanoyl-Phosphatidylglycerophosphate phosphohydrolase | H2O + Dianteisoheptadecanoylphosphatidylglycerophosphate → Phosphate + H+ + Dianteisoheptadecanoylphosphatidylglycerol | cytosol | 3.1.3.27 | 2604 | -
rxn10259_c0: isoheptadecanoyl-CDPdiacylglycerol:sn-glycerol-3-phosphate 3-phosphatidyltransferase | Glycerol-3-phosphate + CDP-1,2-diisoheptadecanoylglycerol ⇌ CMP + Diisoheptadecanoylphosphatidylglycerophosphate | cytosol | 2.7.8.5 | 2069 | -
rxn10265_c0: isoheptadecanoyl-Phosphatidylglycerophosphate phosphohydrolase | H2O + Diisoheptadecanoylphosphatidylglycerophosphate → Phosphate + H+ + Diisoheptadecanoylphosphatidylglycerol | cytosol | 3.1.3.27 | 2604 | -
rxn08549_c0: glycerol-3-phosphate acyltransferase (C16:0) | 2 H+ + Glycerol-3-phosphate + Palmitoyl-ACP → ACP + 1-hexadecanoyl-sn-glycerol 3-phosphate | cytosol | 2.3.1.15 | 3918 or 1665 | -
rxn08800_c0: Lysophospholipase L1 (2-acylglycerophosphotidate, n-C16:1) (periplasm) | H2O + 1-hexadec-9-enoyl-sn-glycerol 3-phosphate ⇌ 2 H+ + Glycerol-3-phosphate + hexadecenoate | cytosol | 3.1.1.5 | 465 or 1262 or 2939 | -
rxn10261_c0: isotetradecanoyl-CDPdiacylglycerol:sn-glycerol-3-phosphate 3-phosphatidyltransferase | Glycerol-3-phosphate + CDP-1,2-diisotetradecanoylglycerol ⇌ CMP + Diisotetradecanoylphosphatidylglycerophosphate | cytosol | 2.7.8.5 | 2069 | -
rxn10267_c0: isotetradecanoyl-Phosphatidylglycerophosphate phosphohydrolase | H2O + Diisotetradecanoylphosphatidylglycerophosphate → Phosphate + H+ + Diisotetradecanoylphosphatidylglycerol | cytosol | 3.1.3.27 | 2604 | -
rxn09108_c0: Phosphatidylglycerol synthase (n-C12:0) | Glycerol-3-phosphate + CDP-1,2-didodecanoylglycerol ⇌ CMP + Phosphatidylglycerophosphate didodecanoyl | cytosol | 2.7.8.5 | 2069 | -
rxn09101_c0: phosphatidylglycerol phosphate phosphatase (n-C14:0) | H2O + Phosphatidylglycerophosphate didodecanoyl → Phosphate + H+ + Phosphatidylglycerol didodecanoyl | cytosol | 3.1.3.27 | 2604 | -
rxn09112_c0: Phosphatidylglycerol synthase (n-C16:1) | Glycerol-3-phosphate + CDP-1,2-dihexadec-9-enoylglycerol ⇌ CMP + Phosphatidylglycerophosphate dihexadec-9-enoyl | cytosol | 2.7.8.5 | 2069 | -
rxn09105_c0: phosphatidylglycerol phosphate phosphatase (n-C16:1) | H2O + Phosphatidylglycerophosphate dihexadec-9-enoyl → Phosphate + H+ + Phosphatidylglycerol dihexadec-9-enoyl | cytosol | 3.1.3.27 | 2604 | -
rxn08814_c0: Lysophospholipase L1 (2-acylglycerophosphoglycerol, n-C16:1) (periplasm) | H2O + 1-Acyl-sn-glycero-3-phosphoglycerol hexadec-9-enoyl ⇌ H+ + Glycerophosphoglycerol + hexadecenoate | cytosol | 3.1.1.5 | 465 or 1262 or 2939 | -
rxn08669_c0: Glycerophosphodiester phosphodiesterase (Glycerophosphoglycerol) | H2O + Glycerophosphoglycerol → H+ + Glycerol-3-phosphate + Glycerol | cytosol | 3.1.4.46 | 478 | -
rxn08845_c0: Lysophospholipase L2 (2-acylglycerophosphoglycerol, n-C12:0) | H2O + 2-Acyl-sn-glycero-3-phosphoglycerol dodecanoyl ⇌ H+ + ddca + Glycerophosphoglycerol | cytosol | 3.1.1.5 | 465 or 1262 or 2939 | -
rxn08803_c0: Lysophospholipase L1 (2-acylglycerophosphoethanolamine, n-C12:0) (periplasm) | H2O + 1-Acyl-sn-glycero-3-phosphoethanolamine dodecanoyl ⇌ H+ + Glycerophosphoethanolamine + ddca | cytosol | 3.1.1.5 | 465 or 1262 or 2939 | -
rxn08844_c0: Lysophospholipase L2 (2-acylglycerophosphoethanolamine, n-C18:1) | H2O + 2-Acyl-sn-glycero-3-phosphoethanolamine octadec-11-enoyl ⇌ H+ + Glycerophosphoethanolamine + octadecenoate | cytosol | 3.1.1.5 | 465 or 1262 or 2939 | -
rxn08843_c0: Lysophospholipase L2 (2-acylglycerophosphoethanolamine, n-C18:0) | H2O + 2-Acyl-sn-glycero-3-phosphoethanolamine (n-C18:0) ⇌ H+ + Glycerophosphoethanolamine + ocdca | cytosol | 3.1.1.5 | 465 or 1262 or 2939 | -
rxn08804_c0: Lysophospholipase L1 (2-acylglycerophosphoethanolamine, n-C14:0) (periplasm) | H2O + 1-Acyl-sn-glycero-3-phosphoethanolamine tetradecanoyl ⇌ H+ + Glycerophosphoethanolamine + Myristic acid | cytosol | 3.1.1.5 | 465 or 1262 or 2939 | -
rxn08806_c0: Lysophospholipase L1 (2-acylglycerophosphoethanolamine, n-C16:0) (periplasm) | H2O + 1-Acyl-sn-glycero-3-phosphoethanolamine hexadecanoyl ⇌ H+ + Palmitate + Glycerophosphoethanolamine | cytosol | 3.1.1.5 | 465 or 1262 or 2939 | -
rxn08813_c0: Lysophospholipase L1 (2-acylglycerophosphoglycerol, n-C16:0) (periplasm) | H2O + 1-Acyl-sn-glycero-3-phosphoglycerol hexadecanoyl ⇌ H+ + Palmitate + Glycerophosphoglycerol | cytosol | 3.1.1.5 | 465 or 1262 or 2939 | -
rxn08815_c0: Lysophospholipase L1 (2-acylglycerophosphoglycerol, n-C18:0) (periplasm) | H2O + 1-Acyl-sn-glycero-3-phosphoglycerol octadecanoyl ⇌ H+ + ocdca + Glycerophosphoglycerol | cytosol | 3.1.1.5 | 465 or 1262 or 2939 | -
rxn09128_c0: Phospholipase A1 (phosphatidate, n-C18:0) (periplasm) | H2O + 1,2-dioctadecanoyl-sn-glycerol 3-phosphate ⇌ H+ + ocdca + 2-octadecanoyl-sn-glycerol 3-phosphate | cytosol | 3.1.1.32 | 2676 | -
rxn08850_c0: Lysophospholipase L2 (2-acylglycerophosphoglycerol, n-C18:0) | H2O + 2-Acyl-sn-glycero-3-phosphoglycerol octadecanoyl ⇌ H+ + ocdca + Glycerophosphoglycerol | cytosol | 3.1.1.5 | 465 or 1262 or 2939 | -
rxn08812_c0: Lysophospholipase L1 (2-acylglycerophosphoglycerol, n-C14:1) (periplasm) | H2O + 1-Acyl-sn-glycero-3-phosphoglycerol tetradec-7-enoyl ⇌ H+ + Glycerophosphoglycerol + tetradecenoate | cytosol | 3.1.1.5 | 465 or 1262 or 2939 | -
rxn08846_c0: Lysophospholipase L2 (2-acylglycerophosphoglycerol, n-C14:0) | H2O + 2-Acyl-sn-glycero-3-phosphoglycerol tetradecanoyl ⇌ H+ + Glycerophosphoglycerol + Myristic acid | cytosol | 3.1.1.5 | 465 or 1262 or 2939 | -
rxn08851_c0: Lysophospholipase L2 (2-acylglycerophosphoglycerol, n-C18:1) | H2O + 2-Acyl-sn-glycero-3-phosphoglycerol octadec-11-enoyl ⇌ H+ + Glycerophosphoglycerol + octadecenoate | cytosol | 3.1.1.5 | 465 or 1262 or 2939 | -
rxn08810_c0: Lysophospholipase L1 (2-acylglycerophosphoglycerol, n-C12:0) (periplasm) | H2O + 1-Acyl-sn-glycero-3-phosphoglycerol dodecanoyl ⇌ H+ + ddca + Glycerophosphoglycerol | cytosol | 3.1.1.5 | 465 or 1262 or 2939 | -
rxn08811_c0: Lysophospholipase L1 (2-acylglycerophosphoglycerol, n-C14:0) (periplasm) | H2O + 1-Acyl-sn-glycero-3-phosphoglycerol tetradecanoyl ⇌ H+ + Glycerophosphoglycerol + Myristic acid | cytosol | 3.1.1.5 | 465 or 1262 or 2939 | -
rxn08816_c0: Lysophospholipase L1 (2-acylglycerophosphoglycerol, n-C18:1) (periplasm) | H2O + 1-Acyl-sn-glycero-3-phosphoglycerol octadec-11-enoyl ⇌ H+ + Glycerophosphoglycerol + octadecenoate | cytosol | 3.1.1.5 | 465 or 1262 or 2939 | -
rxn08849_c0: Lysophospholipase L2 (2-acylglycerophosphoglycerol, n-C16:1) | H2O + 2-Acyl-sn-glycero-3-phosphoglycerol hexadec-9-enoyl ⇌ H+ + Glycerophosphoglycerol + hexadecenoate | cytosol | 3.1.1.5 | 465 or 1262 or 2939 | -
rxn09450_c0: fatty-acid--CoA ligase (hexadecenoate), peroxisomal | ATP + CoA + hexadecenoate → PPi + AMP + Hexadecenoyl-CoA | cytosol | - | 2502 or 3251 or 2279 or 2454 or 744 or 2455 or 781 | -
rxn08842_c0: Lysophospholipase L2 (2-acylglycerophosphoethanolamine, n-C16:1) | H2O + 2-Acyl-sn-glycero-3-phosphoethanolamine hexadec-9-enoyl ⇌ H+ + Glycerophosphoethanolamine + hexadecenoate | cytosol | 3.1.1.5 | 465 or 1262 or 2939 | -
rxn08805_c0: Lysophospholipase L1 (2-acylglycerophosphoethanolamine, n-C14:1) (periplasm) | H2O + 1-Acyl-sn-glycero-3-phosphoethanolamine tetradec-7-enoyl ⇌ H+ + Glycerophosphoethanolamine + tetradecenoate | cytosol | 3.1.1.5 | 465 or 1262 or 2939 | -
rxn09448_c0: fatty-acid--CoA ligase (octadecenoate) | ATP + CoA + octadecenoate → PPi + AMP + Octadecenoyl-CoA | cytosol | - | 2502 or 3251 or 2279 or 2454 or 744 or 2455 or 781 | -
rxn12637_c0: aminopeptidase | H2O + gly-asp-L ⇌ Glycine + L-Aspartate | cytosol | 3.4.13.18 | 1614 or 1614 or 3567 or 2371 or 1948 or 977 or 3092 or 3178 | -
rxn12846_c0: Gly-Phe aminopeptidase | H2O + Gly-Phe ⇌ Glycine + L-Phenylalanine | cytosol | 3.4.11.2 | 1614 or 1614 or 3567 or 2371 or 1948 or 977 or 3092 or 3178 | -
rxn12641_c0: aminopeptidase | H2O + L-alanylglycine ⇌ Glycine + L-Alanine | cytosol | 3.4.13.18 | 1614 or 1614 or 3567 or 2371 or 1948 or 977 or 3092 or 3178 | -
rxn12847_c0: Gly-Try aminopeptidase | H2O + Gly-Tyr ⇌ Glycine + L-Tyrosine | cytosol | 3.4.11.2 | 1614 or 1614 or 3567 or 2371 or 1948 or 977 or 3092 or 3178 | -
rxn12646_c0: aminopeptidase | H2O + Gly-Gln ⇌ Glycine + L-Glutamine | cytosol | 3.4.13.18 | 1614 or 1614 or 3567 or 2371 or 1948 or 977 or 3092 or 3178 | -
rxn12844_c0: Gly-Cys aminopeptidase | H2O + Gly-Cys ⇌ Glycine + L-Cysteine | cytosol | 3.4.11.2 | 1614 or 1614 or 3567 or 2371 or 1948 or 977 or 3092 or 3178 | -
rxn12634_c0: methionyl aminopeptidase | H2O + gly-glu-L ⇌ L-Glutamate + Glycine | cytosol | - | 1614 or 1614 or 3567 or 2371 or 1948 or 977 or 3092 or 3178 | -
rxn01210_c0: 10-Formyltetrahydrofolate:L-glutamate ligase (ADP-forming) | ATP + L-Glutamate + 10-Formyltetrahydrofolate → ADP + Phosphate + H+ + 10-Formyl-THF-L-glutamate | cytosol | 6.3.2.12, 6.3.2.17 | 2442 and 2442 | -
rxn12640_c0: methionyl aminopeptidase | H2O + ala-L-glu-L ⇌ L-Glutamate + L-Alanine | cytosol | - | 1614 or 1614 or 3567 or 2371 or 1948 or 977 or 3092 or 3178 | -
rxn02792_c0: gamma-glutamyltranspeptidase family protein | L-Glutamate + H+ + L-3-Cyanoalanine → H2O + CO2 + gamma-Glutamyl-3-aminopropiononitrile | cytosol | 2.3.2.2 | 521 or 1529 or 2173 or 402 | -
rxn07225_c0: diamine:2-oxoglutarate aminotransferase | 2-Oxoglutarate + alpha,omega-Diamine ⇌ L-Glutamate + omega-Aminoaldehyde | cytosol | 2.6.1.29 | - | -
rxn12644_c0: methionyl aminopeptidase | H2O + ala-L-Thr-L ⇌ L-Alanine + L-Threonine | cytosol | - | 1614 or 1614 or 3567 or 2371 or 1948 or 977 or 3092 or 3178 | -